One subsystem of Path2Models BMID000000142093, a genome-scale metabolic model of Escherichia coli O104:H4 (strain 2011C-3493): 45 reactions and 60 genes.
The model assigns no subsystems; reactions are grouped by the KEGG pathway of their KEGG reaction, so a group may be only a fragment of its pathway. Arrows are two-way because the pipeline did not curate directions.

- D-fructofuranose 1,6-bisphosphate(4-) ⇌ D-glyceraldehyde 3-phosphate + glycerone phosphate in the intracellular. D-fructose-1,6-bisphosphate D-glyceraldehyde-3-phosphate-lyase (glycerone-phosphate-forming) (EC 4.1.2.13), encoded by O3K_04845 or O3K_08960.
- H(+) + NADH(2-) + 3-phosphonato-D-glyceroyl phosphate(4-) ⇌ D-glyceraldehyde 3-phosphate + NAD(+) + phosphate in the intracellular. D-glyceraldehyde-3-phosphate:NAD+ oxidoreductase (phosphorylating) (EC 1.2.1.12, 1.2.1.13, 1.2.1.59), encoded by O3K_11065 or O3K_13415.
- glycerone phosphate ⇌ D-glyceraldehyde 3-phosphate in the intracellular. D-glyceraldehyde-3-phosphate aldose-ketose-isomerase (EC 5.3.1.1), encoded by O3K_24270.
- H(+) + 3-phosphonato-D-glyceroyl phosphate(4-) + NADPH ⇌ NADP(+) + D-glyceraldehyde 3-phosphate + phosphate in the intracellular. D-glyceraldehyde-3-phosphate:NADP+ oxidoreductase (phosphorylating) (EC 1.2.1.13, 1.2.1.59), encoded by O3K_11065 or O3K_13415.
- H(+) + NADPH + acetaldehyde ⇌ ethanol + NADP(+) in the intracellular. Ethanol:NADP+ oxidoreductase (EC 1.1.1.1, 1.1.1.184, 1.1.1.191, 1.1.1.2, 1.1.1.21, 1.1.1.215, 1.1.1.263, 1.1.1.265, 1.1.1.283, 1.1.1.71, 1.1.1.72, 1.1.1.79, 1.1.1.91), encoded by O3K_00900 or O3K_07185 or O3K_13105 or O3K_14440 or O3K_19695.
- H(+) + NADH(2-) + acetaldehyde ⇌ ethanol + NAD(+) in the intracellular. ethanol:NAD+ oxidoreductase (EC 1.1.1.1, 1.1.1.6, 1.1.1.71, 1.1.1.78), encoded by O3K_00900 or O3K_13105 or O3K_14440 or O3K_19695 or O3K_07185.
- 2 H(+) + 2 ferrocytochrome c + acetaldehyde ⇌ 2 ferricytochrome c + ethanol in the intracellular. ethanol:cytochrome c oxidoreductase (EC 1.1.2.8), encoded by O3K_00900 or O3K_07185 or O3K_13105 or O3K_14440 or O3K_19695.
- 2 H(+) + 2 a reduced cytochrome cL + acetaldehyde ⇌ ethanol + 2 Cytochrome cL in the intracellular. ethanol:cytochrome c oxidoreductase (EC 1.1.2.7), encoded by O3K_00900 or O3K_07185 or O3K_13105 or O3K_14440 or O3K_19695.
- H(+) + NADH(2-) + Enzyme N6-(lipoyl)lysine ⇌ dihydrolipoylprotein + NAD(+) in the intracellular. enzyme N6-(dihydrolipoyl)lysine:NAD+ oxidoreductase (EC 1.8.1.4), encoded by O3K_20985 or O3K_18010 or O3K_18015 or O3K_20990 or O3K_20995.
- dihydrolipoylprotein + acetyl-CoA(4-) ⇌ CoA + [Dihydrolipoyllysine-residue acetyltransferase] S-acetyldihydrolipoyllysine in the intracellular. acetyl-CoA:enzyme N6-(dihydrolipoyl)lysine S-acetyltransferase (EC 2.3.1.12), encoded by O3K_20990 or O3K_20985 or O3K_20995.
- H(+) + [Dihydrolipoyllysine-residue acetyltransferase] S-acetyldihydrolipoyllysine + Thiamine diphosphate ⇌ 2-Hydroxyethyl-ThPP + Enzyme N6-(lipoyl)lysine in the intracellular. R03270 (EC 1.2.4.1), encoded by O3K_20995 or O3K_20985 or O3K_20990.
- H(+) + H(+) + pyruvate + Thiamine diphosphate ⇌ CO(2) + 2-Hydroxyethyl-ThPP in the intracellular. pyruvate:thiamin diphosphate acetaldehydetransferase (decarboxylating) (EC 1.2.4.1, 2.2.1.6, 4.1.1.1), encoded by O3K_20995 or O3K_00170 or O3K_00175 or O3K_21160 or O3K_21165 or O3K_25020 or O3K_25025 or O3K_20985 or O3K_20990.
- CO(2) + ADP + phosphoenolpyruvate ⇌ ATP + oxaloacetate in the intracellular. ATP:oxaloacetate carboxy-lyase (transphosphorylating;phosphoenolpyruvate-forming) (EC 4.1.1.49), encoded by O3K_02055 or O3K_24050.
- H(+) + oxaloacetate + GTP ⇌ CO(2) + GDP(2-) + phosphoenolpyruvate in the intracellular. GTP:oxaloacetate carboxy-lyase (adding GTP;phosphoenolpyruvate-forming) (EC 4.1.1.32), encoded by O3K_02055 or O3K_24050.
- H(+) + CO(2) + reduced ferredoxin + acetyl-CoA(4-) ⇌ CoA + oxidized ferredoxin + pyruvate in the intracellular. pyruvate:ferredoxin 2-oxidoreductase (CoA-acetylating) (EC 1.2.7.-, 1.2.7.1), encoded by O3K_03370 or O3K_16835 or O3K_17230 or O3K_20985 or O3K_20990 or O3K_20995 or O3K_24075 or O3K_13585.
- pyruvate + ATP ⇌ H(+) + ADP + phosphoenolpyruvate in the intracellular. ATP:pyruvate 2-O-phosphotransferase (EC 2.7.1.40), encoded by O3K_10660 or O3K_11855 or O3K_06825 or O3K_11720.
- H2O + phosphoenolpyruvate ⇌ 2-phospho-D-glycerate in the intracellular. 2-phospho-D-glycerate hydro-lyase (phosphoenolpyruvate-forming) (EC 4.2.1.11), encoded by O3K_05615.
- 3-phospho-D-glycerate ⇌ 2-phospho-D-glycerate in the intracellular. 2-Phospho-D-glycerate 2,3-phosphomutase (EC 5.4.2.1, 5.4.2.4), encoded by O3K_00765 or O3K_17895 or O3K_21570.
- H(+) + CO(2) + phosphoenolpyruvate + IDP ⇌ ITP(3-) + oxaloacetate in the intracellular. ITP:oxaloacetate carboxy-lyase (adding ITP; phosphoenolpyruvate-forming) (EC 4.1.1.32, 4.1.1.49), encoded by O3K_02055 or O3K_24050.
- H(+) + NADH(2-) + pyruvate ⇌ (S)-lactate + NAD(+) in the intracellular. (S)-Lactate:NAD+ oxidoreductase (EC 1.1.1.27), encoded by O3K_00800.
- H(+) + D-fructofuranose 1,6-bisphosphate(4-) + ADP ⇌ ATP + beta-D-fructofuranose 6-phosphate(2-) in the intracellular. ATP:D-fructose-6-phosphate 1-phosphotransferase (EC 2.7.1.11), encoded by O3K_11365 or O3K_24285 or O3K_22480 or O3K_24240.
- H2O + D-fructofuranose 1,6-bisphosphate(4-) ⇌ beta-D-fructofuranose 6-phosphate(2-) + phosphate in the intracellular. D-Fructose-1,6-bisphosphate 1-phosphohydrolase (EC 3.1.3.11), encoded by O3K_22480 or O3K_24240 or O3K_11365 or O3K_24285.
- beta-D-fructofuranose 6-phosphate(2-) ⇌ alpha-D-glucose 6-phosphate(2-) in the intracellular. alpha-D-Glucose 6-phosphate ketol-isomerase (EC 5.3.1.9), encoded by O3K_23740.
- 2 H(+) + alpha-D-glucose 6-phosphate(2-) + Protein histidine ⇌ D-glucopyranose + Protein N(pi)-phospho-L-histidine in the intracellular. Protein-N(pai)-phosphohistidine:sugar N(pai)-phosphotransferase (EC 2.7.1.69), encoded by O3K_07315 or O3K_12130 or O3K_15055 or O3K_22220.
- 2 H(+) + arbutin 6-phosphate + Protein histidine ⇌ hydroquinone O-beta-D-glucopyranoside + Protein N(pi)-phospho-L-histidine in the intracellular. Protein-N(pai)-phosphohistidine:sugar N(pai)-phosphotransferase (EC 2.7.1.69), encoded by O3K_00105 or O3K_06000 or O3K_07315.
- 2 H(+) + salicin-6-phosphate + Protein histidine ⇌ salicin + Protein N(pi)-phospho-L-histidine in the intracellular. Protein-N(pai)-phosphohistidine:sugar N(pai)-phosphotransferase (EC 2.7.1.69), encoded by O3K_06000 or O3K_07315.
- alpha-D-glucose 6-phosphate(2-) ⇌ alpha-D-glucose 1-phosphate(2-) in the intracellular. alpha-D-Glucose 1-phosphate 1,6-phosphomutase (EC 5.4.2.10, 5.4.2.2, 5.4.2.5, 5.4.2.6, 5.4.2.8), encoded by O3K_18195.
- H2O + alpha-D-glucose 1-phosphate(2-) ⇌ phosphate + alpha-D-glucose in the intracellular. alpha-D-glucose-1-phosphate phosphohydrolase (EC 3.1.3.10), encoded by O3K_16335.
- beta-D-glucose ⇌ alpha-D-glucose in the intracellular. D-glucose 1-epimerase (EC 5.1.3.3), encoded by O3K_17890.
- H(+) + alpha-D-glucose 6-phosphate(2-) + ADP ⇌ ATP + alpha-D-glucose in the intracellular. ATP:alpha-D-glucose 6-phosphotransferase (EC 2.7.1.1, 2.7.1.2), encoded by O3K_07430.
- H2O + alpha-D-glucose 6-phosphate(2-) ⇌ phosphate + alpha-D-glucose in the intracellular. alpha-D-Glucose 6-phosphate phosphohydrolase (EC 3.1.3.9), encoded by O3K_07430.
- an oligophosphate + alpha-D-glucose ⇌ an oligophosphate + alpha-D-glucose 6-phosphate(2-) in the intracellular. Polyphosphate:D-glucose 6-phosphotransferase (EC 2.7.1.63), encoded by O3K_07430.
- beta-D-glucose + an oligophosphate ⇌ an oligophosphate + beta-D-glucose 6-phosphate(2-) in the intracellular. Polyphosphate:D-glucose 6-phosphotransferase (EC 2.7.1.63), encoded by O3K_07430.
- beta-D-fructofuranose 6-phosphate(2-) ⇌ beta-D-glucose 6-phosphate(2-) in the intracellular. D-glucose-6-phosphate aldose-ketose-isomerase (EC 5.3.1.9), encoded by O3K_23740.
- H(+) + beta-D-glucose 6-phosphate(2-) + ADP ⇌ beta-D-glucose + ATP in the intracellular. ATP:beta-D-glucose 6-phosphotransferase (EC 2.7.1.1, 2.7.1.2), encoded by O3K_07430.
- H(+) + AMP + beta-D-glucose 6-phosphate(2-) ⇌ beta-D-glucose + ADP in the intracellular. ADP:D-glucose 6-phosphotransferase (EC 2.7.1.147), encoded by O3K_07430.
- alpha-D-glucose 6-phosphate(2-) ⇌ beta-D-glucose 6-phosphate(2-) in the intracellular. alpha-D-Glucose 6-phosphate ketol-isomerase (EC 5.1.3.15, 5.3.1.9), encoded by O3K_23740 or O3K_11060.
- H2O + arbutin 6-phosphate ⇌ hydroquinone + beta-D-glucose 6-phosphate(2-) in the intracellular. Arbutin 6-phosphate glucohydrolase (EC 3.2.1.86), encoded by O3K_04960 or O3K_05995 or O3K_11295 or O3K_12810 or O3K_25240.
- H2O + salicin-6-phosphate ⇌ salicyl alcohol + beta-D-glucose 6-phosphate(2-) in the intracellular. Salicin 6-phosphate glucohydrolase (EC 3.2.1.86), encoded by O3K_04960 or O3K_05995 or O3K_11295 or O3K_12810 or O3K_25240.
- H(+) + AMP + alpha-D-glucose 6-phosphate(2-) ⇌ ADP + alpha-D-glucose in the intracellular. ADP:D-glucose 6-phosphotransferase (EC 2.7.1.147), encoded by O3K_07430.
- alpha-D-glucose 1,6-bisphosphate(4-) + alpha-D-glucose ⇌ 2 alpha-D-glucose 1-phosphate(2-) in the intracellular. D-Glucose-1-phosphate:D-glucose-1-phosphate 6-phosphotransferase (EC 2.7.1.41), encoded by O3K_16335.
- H(+) + AMP + D-fructofuranose 1,6-bisphosphate(4-) ⇌ ADP + beta-D-fructofuranose 6-phosphate(2-) in the intracellular. ADP:D-fructose-6-phosphate 1-phosphotransferase (EC 2.7.1.146), encoded by O3K_11365 or O3K_22480 or O3K_24240 or O3K_24285.
- 3-phosphonato-D-glyceroyl phosphate(4-) + ADP ⇌ 3-phospho-D-glycerate + ATP in the intracellular. ATP:3-phospho-D-glycerate 1-phosphotransferase (EC 2.7.2.3), encoded by O3K_04840.
- diphosphate(3-) + AMP + acetyl-CoA(4-) ⇌ CoA + acetate + ATP in the intracellular. Acetate:CoA ligase (AMP-forming) (EC 6.2.1.1), encoded by O3K_23505.
- CoA + acetate + ATP ⇌ acetyl-CoA(4-) + ADP + phosphate in the intracellular. Acetate:CoA ligase (ADP-forming) (EC 6.2.1.13), encoded by O3K_23505.

Subsystem: Glycolysis / Gluconeogenesis